One subsystem of AGORA2 Staphylococcus epidermidis 12142587, a genome-scale metabolic model of Staphylococcus epidermidis 12142587, version 2.01: 83 reactions and 45 genes.

1. dTDP-4-amino-4,6-dideoxy-D-glucose ammonia-lyase(dTDP-3-oxo-4,6-dideoxy-D-glucose-forming)
   dTDP-4-amino-4,6-dideoxy-D-galactose ⇌ dTDP-3-oxo-4,6-dideoxy-D-glucose + Ammonium  (cytosol)
   Genes: C775_RS0111105 or WP_002474121.1

2. R07384
   CMP + 2 H+ + Plasmenylethanolamine ⇌ 1-Alkenyl-2-acylglycerol + CDP-ethanolamine(1-)  (cytosol)
   Genes: C775_RS0101470 or WP_002446226.1

3. CDP-glycerol polyglycerophosphate glycerophosphotransferase
   N-Acetyl-beta-D-mannosaminyl-1,4-N-acetyl-D- glucosaminyldiphosphoundecaprenol + 45 CDPglycerol ⇌ 45 CMP + 45 H+ + Prenol-45n teichoic acid  (cytosol)
   Genes: C775_RS0103495 and (C775_RS0107205 or C775_RS0108825)

4. D-alanine-polyphosphoribitol ligase
   45 D-alanine + 45 ATP + Prenol-45n teichoic acid → 45 AMP + 45 H2O + 45 Diphosphate + Prenol-45n teichoic acid-alanine substituted  (cytosol)
   Genes: C775_RS0108670 and (C775_RS0108675 or WP_017464938.1) and C775_RS0108680 and C775_RS0108665

5. Teichoic acid D-alanine substituted export
   Peptidoglycan polymer (n-1 subunits) + Prenol-45n teichoic acid-alanine substituted ⇌ glycerol teichoic acid (n=45), linked, D-ala substituted + Undecaprenyl phosphate  (cytosol)
   Genes: (C775_RS0112175 or C775_RS0103490) and (C775_RS0112180 or C775_RS0103485)

6. UDP-N-acetylglucosamine:undecaprenylphosphate N-acetylglucosamine -1-phosphate transferase, EC 2.7.8.33
   UDP-N-acetyl-alpha-D-glucosamine(2-) + Undecaprenyl phosphate → UMP + Undecaprenyl diphospho N-acetyl-glucosamine  (cytosol)
   Genes: C775_RS0104975

7. Minor teichoic acid synthesis (n=30)
   H2O + 30 UDP-N-acetyl-D-galactosamine(2-) + 30 UDPglucose ⇌ minor teichoic acid (acetylgalactosamine glucose phosphate, n=30) + 30 UDP + 30 UMP  (cytosol)

8. phospho-N-acetylmuramoyl-pentapeptide-transferase (gamma-glutamate), EC 2.7.8.13
   UDP-N-acetylmuramoyl-L-alanyl-gamma-D-glutamyl-L-lysyl-D-alanyl-D-alanine + Undecaprenyl phosphate → Undecaprenyl-diphospho-N-acetylmuramoyl-L-alanyl-gamma-D-glutamyl-L-lysyl-D-alanyl-D-alanine + UMP  (cytosol)
   Genes: C775_RS0101470 or WP_002446226.1

9. UDP-N-acetylglucosamine-N-acetylmuramyl-(pentapeptide)pyrophosphoryl-undecaprenol N-acetylglucosamine transferase, EC 2.4.1.227
   Undecaprenyl-diphospho-N-acetylmuramoyl-L-alanyl-gamma-D-glutamyl-L-lysyl-D-alanyl-D-alanine + UDP-N-acetyl-alpha-D-glucosamine(2-) → H+ + Undecaprenyl-diphospho-N-acetylmuramoyl-(N-acetylglucosamine)-L-alanyl-gamma-D-glutamyl-L-lysyl-D-alanyl-D-alanine + UDP  (cytosol)
   Genes: WP_002467698.1 or C775_RS0100525

10. glutamine synthetase (uaaGgla), EC 6.3.1.2
   ATP + Ammonium + Undecaprenyl-diphospho-N-acetylmuramoyl-(N-acetylglucosamine)-L-alanyl-gamma-D-glutamyl-L-lysyl-D-alanyl-D-alanine → ADP + H+ + phosphate + Undecaprenyl-diphospho-N-acetylmuramoyl-(N-acetylglucosamine)-L-alanyl-D-isoglutaminyl-L-lysyl-D-alanyl-D-alanine  (cytosol)
   Genes: C775_RS0101100

11. phospho-N-acetylmuramoyl-pentapeptide-transferase (meso-2,6-diaminopimelate), EC 2.7.8.13
   Undecaprenyl phosphate + UDP-N-acetylmuramoyl-L-alanyl-D-glutamyl-meso-2,6-diaminopimeloyl-D-alanyl-D-alanine → Undecaprenyl-diphospho-N-acetylmuramoyl-L-alanyl-D-glutamyl-meso-2,6-diaminopimeloyl-D-alanyl-D-alanine + UMP  (cytosol)
   Genes: WP_002446226.1 or C775_RS0101470

12. UDP-N-acetylglucosamine-N-acetylmuramyl-(pentapeptide)pyrophosphoryl-undecaprenol N-acetylglucosamine transferase, EC 2.4.1.227
   UDP-N-acetyl-alpha-D-glucosamine(2-) + Undecaprenyl-diphospho-N-acetylmuramoyl-L-alanyl-D-glutamyl-meso-2,6-diaminopimeloyl-D-alanyl-D-alanine → H+ + Undecaprenyl-diphospho-N-acetylmuramoyl-(N-acetylglucosamine)-L-ala-D-glu-meso-2,6-diaminopimeloyl-D-ala-D-ala + UDP  (cytosol)
   Genes: WP_002467698.1 or C775_RS0100525

13. glutamine synthetase (uaagmda), EC 6.3.1.2
   ATP + Ammonium + Undecaprenyl-diphospho-N-acetylmuramoyl-(N-acetylglucosamine)-L-ala-D-glu-meso-2,6-diaminopimeloyl-D-ala-D-ala → ADP + H+ + phosphate + Undecaprenyl-diphospho-N-acetylmuramoyl-(N-acetylglucosamine)-L-alanyl-D-glutaminyl-meso-2,6-diaminopimeloyl-D-alanyl-D-alanine  (cytosol)
   Genes: C775_RS0101100

14. Peptidoglycan subunit synthesis
   Peptidoglycan polymer (n-1 subunits) + H+ + Undecaprenyl-diphospho-N-acetylmuramoyl-(N-acetylglucosamine)-L-ala-D-glu-meso-2,6-diaminopimeloyl-D-ala-D-ala → Peptidoglycan polymer (n subunits) + CO2 + Undecaprenyl diphosphate  (cytosol)
   Genes: C775_RS0100390 or C775_RS0104380

15. undecaprenyl-diphosphatase, EC 3.6.1.27
   H2O + Undecaprenyl diphosphate → H+ + phosphate + Undecaprenyl phosphate  (cytosol)

16. Teichoic acid glucose substituted export
   Peptidoglycan polymer (n-1 subunits) + Prenol-45n teichoic acid-glucose substituted ⇌ glycerol teichoic acid (n=45), linked, glucose substituted + Undecaprenyl phosphate  (cytosol)
   Genes: (C775_RS0103485 or C775_RS0112180) and (C775_RS0112175 or C775_RS0103490)

17. Teichoic acid unsubstituted export
   Peptidoglycan polymer (n-1 subunits) + Prenol-45n teichoic acid ⇌ glycerol teichoic acid (n=45), linked, unsubstituted + Undecaprenyl phosphate  (cytosol)
   Genes: (C775_RS0103490 or C775_RS0112175) and (C775_RS0103485 or C775_RS0112180)

18. Polyglycerol-phosphate alpha-glucosyltransferase
   Prenol-45n teichoic acid + 45 UDPglucose ⇌ 45 H+ + Prenol-45n teichoic acid-glucose substituted + 45 UDP  (cytosol)
   Genes: WP_017464665.1 or C775_RS0105790 or C775_RS0105795 or C775_RS0111605

19. Ethanolamine ammonia-lyase, EC 4.3.1.7
   Ethanolamine → Acetaldehyde + Ammonium  (cytosol)
   Genes: WP_002440416.1 or C775_RS0109270

20. glucosamine-1-phosphate N-acetyltransferase, EC 2.3.1.157
   Acetyl-CoA + D-Glucosamine 1-phosphate → N-Acetyl-D-glucosamine 1-phosphate + CoA + H+  (cytosol)
   Genes: 1235440.3.2048_5_4.peg

21. glutamine synthetase (uaaAgld), EC 6.3.1.2
   ATP + Ammonium + Undecaprenyl-diphospho-N-acetylmuramoyl-(N-acetylglucosamine)-L-alanyl-D-glutamyl-L-lysyl-D-alanyl-D-alanine → ADP + H+ + phosphate + Undecaprenyl-diphospho-N-acetylmuramoyl-(N-acetylglucosamine)-L-alanyl-D-glutaminyl-L-lysyl-D-alanyl-D-alanine  (cytosol)
   Genes: C775_RS0101100

22. Hexadecanoyl(palmitoyl)-glycerol-3-phosphate O-acyltransferase
   Glycerol 3-phosphate + fa6coa,Iso-C16:0 CoA Isohexadecanoyl-CoA ⇌ 1-hexadecanoyl-sn-glycerol 3-phosphate + CoA  (cytosol)
   Genes: C775_RS0100890 and C775_RS0101705

23. isoheptadecanoyl-UDP-glucosyltransferase (monoglucosyl)
   1,2-Diisoheptadecanoyl-sn-glycerol + UDPglucose ⇌ H+ + Monoglucosyl-1,2 diisoheptadecanoylglycerol + UDP  (cytosol)
   Genes: C775_RS0102855

24. isoheptadecanoyl-UDP-glucosyltransferase (diglucosyl)
   Monoglucosyl-1,2 diisoheptadecanoylglycerol + UDPglucose ⇌ Diglucosyl-1,2 diisoheptadecanoylglycerol + H+ + UDP  (cytosol)
   Genes: C775_RS0102855

25. isoheptadecanoyl-lipoteichoic acid synthesis (n=24), linked, unsubstituted, EC 2.7.8.12
   24 CDPglycerol + Diglucosyl-1,2 diisoheptadecanoylglycerol ⇌ 24 CMP + 24 H+ + Isoheptadecanoyllipoteichoic acid (n=24), linked, unsubstituted  (cytosol)
   Genes: C775_RS0107205 or C775_RS0108825

26. Isoheptadecanoyl-lipoteichoic acid synthesis n=24 linked glucose substituted
   Isoheptadecanoyllipoteichoic acid (n=24), linked, unsubstituted + 24 UDPglucose ⇌ 24 H+ + Isoheptadecanoyllipoteichoic acid (n=24), linked, glucose substituted + 24 UDP  (cytosol)
   Genes: C775_RS0105790 or WP_017464665.1 or C775_RS0111605 or C775_RS0105795

27. Isoheptadecanoyl-lipoteichoic acid synthesis n=24 unlinked D-alanine substituted
   24 D-alanine + 24 ATP + Isoheptadecanoyllipoteichoic acid (n=24), linked, unsubstituted → 24 AMP + 24 H2O + Isoheptadecanoyllipoteichoic acid (n=24), linked, D-alanine substituted + 24 Diphosphate  (cytosol)
   Genes: C775_RS0108680

28. isoheptadecanoyl-lipoteichoic acid synthesis (n=24), linked, N-acetylglucosamine substituted, EC 2.7.8.-
   Isoheptadecanoyllipoteichoic acid (n=24), linked, unsubstituted + 24 UDP-N-acetyl-alpha-D-glucosamine(2-) ⇌ 24 H+ + Isoheptadecanoyllipoteichoic acid (n=24), linked, N-acetyl-D-glucosamine + 24 UDP  (cytosol)
   Genes: C775_RS0104975

29. isopentadecanoyl-UDP-glucosyltransferase (monoglucosyl)
   1,2-Diisopentadecanoyl-sn-glycerol + UDPglucose ⇌ H+ + Monoglucosyl-1,2 diisopentadecanoylglycerol + UDP  (cytosol)
   Genes: C775_RS0102855

30. isopentadecanoyl-UDP-glucosyltransferase (diglucosyl)
   Monoglucosyl-1,2 diisopentadecanoylglycerol + UDPglucose ⇌ Diglucosyl-1,2 diisopentadecanoylglycerol + H+ + UDP  (cytosol)
   Genes: C775_RS0102855

31. isopentadecanoyl-lipoteichoic acid synthesis (n=24), linked, unsubstituted, EC 2.7.8.12
   24 CDPglycerol + Diglucosyl-1,2 diisopentadecanoylglycerol ⇌ 24 CMP + 24 H+ + Isopentadecanoyllipoteichoic acid (n=24), linked, unsubstituted  (cytosol)
   Genes: C775_RS0108825 or C775_RS0107205

32. Isopentadecanoyl-lipoteichoic acid synthesis n=24 linked glucose substituted
   Isopentadecanoyllipoteichoic acid (n=24), linked, unsubstituted + 24 UDPglucose ⇌ 24 H+ + Isopentadecanoyllipoteichoic acid (n=24), linked, glucose substituted + 24 UDP  (cytosol)
   Genes: C775_RS0105790 or WP_017464665.1 or C775_RS0111605 or C775_RS0105795

33. Isopentadecanoyl-lipoteichoic acid synthesis n=24 unlinked D-alanine substituted
   24 D-alanine + 24 ATP + Isopentadecanoyllipoteichoic acid (n=24), linked, unsubstituted → 24 AMP + 24 H2O + Isopentadecanoyllipoteichoic acid (n=24), linked, D-alanine substituted + 24 Diphosphate  (cytosol)
   Genes: C775_RS0108680

34. isopentadecanoyl-lipoteichoic acid synthesis (n=24), linked, N-acetylglucosamine substituted, EC 2.7.8.-
   Isopentadecanoyllipoteichoic acid (n=24), linked, unsubstituted + 24 UDP-N-acetyl-alpha-D-glucosamine(2-) ⇌ 24 H+ + Isopentadecanoyllipoteichoic acid (n=24), linked, N-acetyl-D-glucosamine + 24 UDP  (cytosol)
   Genes: C775_RS0104975

35. isotetradecanoyl-UDP-glucosyltransferase (monoglucosyl)
   1,2-Diisotetradecanoyl-sn-glycerol + UDPglucose ⇌ H+ + Monoglucosyl-1,2 diisotetradecanoylglycerol + UDP  (cytosol)
   Genes: C775_RS0102855

36. isotetradecanoyl-UDP-glucosyltransferase (diglucosyl)
   Monoglucosyl-1,2 diisotetradecanoylglycerol + UDPglucose ⇌ Diglucosyl-1,2 diisotetradecanoylglycerol + H+ + UDP  (cytosol)
   Genes: C775_RS0102855

37. isotetradecanoyl-lipoteichoic acid synthesis (n=24), linked, unsubstituted, EC 2.7.8.12
   24 CDPglycerol + Diglucosyl-1,2 diisotetradecanoylglycerol ⇌ 24 CMP + 24 H+ + Isotetradecanoyllipoteichoic acid (n=24), linked, unsubstituted  (cytosol)
   Genes: C775_RS0108825 or C775_RS0107205

38. Isotetradecanoyl-lipoteichoic acid synthesis n=24 linked glucose substituted
   Isotetradecanoyllipoteichoic acid (n=24), linked, unsubstituted + 24 UDPglucose ⇌ 24 H+ + Isotetradecanoyllipoteichoic acid (n=24), linked, glucose substituted + 24 UDP  (cytosol)
   Genes: WP_017464665.1 or C775_RS0105790 or C775_RS0105795 or C775_RS0111605

39. Isotetradecanoyl-lipoteichoic acid synthesis n=24 unlinked D-alanine substituted
   24 D-alanine + 24 ATP + Isotetradecanoyllipoteichoic acid (n=24), linked, unsubstituted → 24 AMP + 24 H2O + Isotetradecanoyllipoteichoic acid (n=24), linked, D-alanine substituted + 24 Diphosphate  (cytosol)
   Genes: C775_RS0108680

40. isotetradecanoyl-lipoteichoic acid synthesis (n=24), linked, N-acetylglucosamine substituted, EC 2.7.8.-
   Isotetradecanoyllipoteichoic acid (n=24), linked, unsubstituted + 24 UDP-N-acetyl-alpha-D-glucosamine(2-) ⇌ 24 H+ + Isotetradecanoyllipoteichoic acid (n=24), linked, N-acetyl-D-glucosamine + 24 UDP  (cytosol)
   Genes: C775_RS0104975

41. isohexadecanoyl-UDP-glucosyltransferase (monoglucosyl)
   1,2-Diisohexadecanoyl-sn-glycerol + UDPglucose ⇌ H+ + Monoglucosyl-1,2 diisohexadecanoylglycerol + UDP  (cytosol)
   Genes: C775_RS0102855

42. isohexadecanoyl-UDP-glucosyltransferase (diglucosyl)
   Monoglucosyl-1,2 diisohexadecanoylglycerol + UDPglucose ⇌ Diglucosyl-1,2 diisohexadecanoylglycerol + H+ + UDP  (cytosol)
   Genes: C775_RS0102855

43. isohexadecanoyl-lipoteichoic acid synthesis (n=24), linked, unsubstituted, EC 2.7.8.12
   24 CDPglycerol + Diglucosyl-1,2 diisohexadecanoylglycerol ⇌ 24 CMP + 24 H+ + Isohexadecanoyllipoteichoic acid (n=24), linked, unsubstituted  (cytosol)
   Genes: C775_RS0107205 or C775_RS0108825

44. Isohexadecanoyl-lipoteichoic acid synthesis n=24 linked glucose substituted
   Isohexadecanoyllipoteichoic acid (n=24), linked, unsubstituted + 24 UDPglucose ⇌ 24 H+ + Isohexadecanoyllipoteichoic acid (n=24), linked, glucose substituted + 24 UDP  (cytosol)
   Genes: C775_RS0111605 or C775_RS0105795 or C775_RS0105790 or WP_017464665.1

45. Isohexadecanoyl-lipoteichoic acid synthesis n=24 unlinked D-alanine substituted
   24 D-alanine + 24 ATP + Isohexadecanoyllipoteichoic acid (n=24), linked, unsubstituted → 24 AMP + 24 H2O + Isohexadecanoyllipoteichoic acid (n=24), linked, D-alanine substituted + 24 Diphosphate  (cytosol)
   Genes: C775_RS0108680

46. isohexadecanoyl-lipoteichoic acid synthesis (n=24), linked, N-acetylglucosamine substituted, EC 2.7.8.-
   Isohexadecanoyllipoteichoic acid (n=24), linked, unsubstituted + 24 UDP-N-acetyl-alpha-D-glucosamine(2-) ⇌ 24 H+ + Isohexadecanoyllipoteichoic acid (n=24), linked, N-acetyl-D-glucosamine + 24 UDP  (cytosol)
   Genes: C775_RS0104975

47. Myristoyl-UDP-glucosyltransferase monoglucosyl
   1,2-Diacyl-sn-glycerol (ditetradecanoyl, n-C14:0) + UDPglucose ⇌ H+ + Monoglucosyl-1,2 dimyristoylglycerol + UDP  (cytosol)
   Genes: C775_RS0102855

48. Myristoyl-UDP-glucosyltransferase diglucosyl
   Monoglucosyl-1,2 dimyristoylglycerol + UDPglucose ⇌ Diglucosyl-1,2 dimyristoylglycerol + H+ + UDP  (cytosol)
   Genes: C775_RS0102855

49. myristoyl-lipoteichoic acid synthesis (n=24), linked, unsubstituted, EC 2.7.8.12
   24 CDPglycerol + Diglucosyl-1,2 dimyristoylglycerol ⇌ 24 CMP + 24 H+ + Myristoyllipoteichoic acid (n=24), linked, unsubstituted  (cytosol)
   Genes: C775_RS0107205 or C775_RS0108825

50. Myristoyl-lipoteichoic acid synthesis n=24 linked glucose substituted
   Myristoyllipoteichoic acid (n=24), linked, unsubstituted + 24 UDPglucose ⇌ 24 H+ + Myristoyllipoteichoic acid (n=24), linked, glucose substituted + 24 UDP  (cytosol)
   Genes: C775_RS0105790 or WP_017464665.1 or C775_RS0111605 or C775_RS0105795

51. Myristoyl-lipoteichoic acid synthesis n=24 unlinked D-alanine substituted
   24 D-alanine + 24 ATP + Myristoyllipoteichoic acid (n=24), linked, unsubstituted → 24 AMP + 24 H2O + Myristoyllipoteichoic acid (n=24), linked, D-alanine substituted + 24 Diphosphate  (cytosol)
   Genes: C775_RS0108680

52. myristoyl-lipoteichoic acid synthesis (n=24), linked, N-acetylglucosamine substituted, EC 2.7.8.-
   Myristoyllipoteichoic acid (n=24), linked, unsubstituted + 24 UDP-N-acetyl-alpha-D-glucosamine(2-) ⇌ 24 H+ + Myristoyllipoteichoic acid (n=24), linked, N-acetyl-D-glucosamine + 24 UDP  (cytosol)
   Genes: C775_RS0104975

53. phosphoglucosamine mutase, EC 5.4.2.10
   D-Glucosamine 1-phosphate ⇌ D-Glucosamine 6-phosphate  (cytosol)
   Genes: 1235440.3.1350_3.peg or 1235440.3.833_3.peg

54. Palmitoyl-UDP-glucosyltransferase monoglucosyl
   1,2-Diacyl-sn-glycerol (dihexadecanoyl, n-C16:0) + UDPglucose ⇌ H+ + Monoglucosyl-1,2 dipalmitoylglycerol + UDP  (cytosol)
   Genes: C775_RS0102855

55. Palmitoyl-UDP-glucosyltransferase diglucosyl
   Monoglucosyl-1,2 dipalmitoylglycerol + UDPglucose ⇌ Diglucosyl-1,2 dipalmitoylglycerol + H+ + UDP  (cytosol)
   Genes: C775_RS0102855

56. palmitoyl-lipoteichoic acid synthesis (n=24), linked, unsubstituted, EC 2.7.8.12
   24 CDPglycerol + Diglucosyl-1,2 dipalmitoylglycerol ⇌ 24 CMP + 24 H+ + Palmitoyllipoteichoic acid (n=24), linked, unsubstituted  (cytosol)
   Genes: C775_RS0108825 or C775_RS0107205

57. Palmitoyl-lipoteichoic acid synthesis n=24 linked glucose substituted
   Palmitoyllipoteichoic acid (n=24), linked, unsubstituted + 24 UDPglucose ⇌ 24 H+ + Palmitoyllipoteichoic acid (n=24), linked, glucose substituted + 24 UDP  (cytosol)
   Genes: C775_RS0111605 or C775_RS0105795 or C775_RS0105790 or WP_017464665.1

58. Palmitoyl-lipoteichoic acid synthesis n=24 unlinked D-alanine substituted
   24 D-alanine + 24 ATP + Palmitoyllipoteichoic acid (n=24), linked, unsubstituted → 24 AMP + 24 H2O + Palmitoyllipoteichoic acid (n=24), linked, D-alanine substituted + 24 Diphosphate  (cytosol)
   Genes: C775_RS0108680

59. palmitoyl-lipoteichoic acid synthesis (n=24), linked, N-acetylglucosamine substituted, EC 2.7.8.-
   Palmitoyllipoteichoic acid (n=24), linked, unsubstituted + 24 UDP-N-acetyl-alpha-D-glucosamine(2-) ⇌ 24 H+ + Palmitoyllipoteichoic acid (n=24), linked, N-acetyl-D-glucosamine + 24 UDP  (cytosol)
   Genes: C775_RS0104975

60. Stearoyl-glycerol-3-phosphate O-acyltransferase
   Glycerol 3-phosphate + Stearoyl-CoA (n-C18:0CoA) → 1-octadecanoyl-sn-glycerol 3-phosphate + CoA  (cytosol)
   Genes: C775_RS0101705 and C775_RS0100890

61. Stearoyl-UDP-glucosyltransferase monoglucosyl
   1,2-Diacyl-sn-glycerol (dioctadecanoyl, n-C18:0) + UDPglucose → H+ + Monoglucosyl-1,2 distearoylglycerol + UDP  (cytosol)
   Genes: C775_RS0102855

62. Stearoyl-UDP-glucosyltransferase diglucosyl
   Monoglucosyl-1,2 distearoylglycerol + UDPglucose → Diglucosyl-1,2 distearoylglycerol + H+ + UDP  (cytosol)
   Genes: C775_RS0102855

63. stearoyl-lipoteichoic acid synthesis (n=24), linked, unsubstituted, EC 2.7.8.12
   24 CDPglycerol + Diglucosyl-1,2 distearoylglycerol ⇌ 24 CMP + 24 H+ + Stearoyllipoteichoic acid (n=24), linked, unsubstituted  (cytosol)
   Genes: C775_RS0107205 or C775_RS0108825

64. Stearoyl-lipoteichoic acsd synthesis n=24 linked glucose substituted
   Stearoyllipoteichoic acid (n=24), linked, unsubstituted + 24 UDPglucose ⇌ 24 H+ + Stearoyllipoteichoic acid (n=24), linked, glucose substituted + 24 UDP  (cytosol)
   Genes: C775_RS0105795 or C775_RS0111605 or WP_017464665.1 or C775_RS0105790

65. Stearoyl-lipoteichoic acid synthesis n=24 unlinked D-alanine substituted
   24 D-alanine + 24 ATP + Stearoyllipoteichoic acid (n=24), linked, unsubstituted → 24 AMP + 24 H2O + 24 Diphosphate + Stearoyllipoteichoic acid (n=24), linked, D-alanine substituted  (cytosol)
   Genes: C775_RS0108680

66. stearoyl-lipoteichoic acid synthesis (n=24), linked, N-acetylglucosamine substituted, EC 2.7.8.-
   Stearoyllipoteichoic acid (n=24), linked, unsubstituted + 24 UDP-N-acetyl-alpha-D-glucosamine(2-) ⇌ 24 H+ + Stearoyllipoteichoic acid (n=24), linked, N-acetyl-D-glucosamine + 24 UDP  (cytosol)
   Genes: C775_RS0104975

67. Tetradecanoyl-CoA(myristoyl)-glycerol-3-phosphate O-acyltransferase
   Glycerol 3-phosphate + Tetradecanoyl-CoA (n-C14:0CoA) ⇌ 1-tetradecanoyl-sn-glycerol 3-phosphate + CoA  (cytosol)
   Genes: C775_RS0101705 and C775_RS0100890

68. anteisopentadecanoyl-lipoteichoic acid synthesis (n=24), linked, unsubstituted, EC 2.7.8.12
   24 CDPglycerol + Diglucosyl-1,2 dianteisopentadecanoylglycerol ⇌ Anteisopentadecanoyllipoteichoic acid (n=24), linked, unsubstituted + 24 CMP + 24 H+  (cytosol)
   Genes: C775_RS0108825 or C775_RS0107205

69. Anteisopentadecanoyl-lipoteichoic acid synthesis n=24 linked glucose substituted
   Anteisopentadecanoyllipoteichoic acid (n=24), linked, unsubstituted + 24 UDPglucose ⇌ Anteisopentadecanoyllipoteichoic acid (n=24), linked, glucose substituted + 24 H+ + 24 UDP  (cytosol)
   Genes: C775_RS0111605 or C775_RS0105795 or C775_RS0105790 or WP_017464665.1

70. Anteisopentadecanoyl-lipoteichoic acid synthesis n=24 unlinked D-alanine substituted
   Anteisopentadecanoyllipoteichoic acid (n=24), linked, unsubstituted + 24 D-alanine + 24 ATP → Anteisopentadecanoyllipoteichoic acid (n=24), linked, D-alanine substituted + 24 AMP + 24 H2O + 24 Diphosphate  (cytosol)
   Genes: C775_RS0108680

71. anteisopentadecanoyl-lipoteichoic acid synthesis (n=24), linked, N-acetylglucosamine substituted, EC 2.7.8.-
   Anteisopentadecanoyllipoteichoic acid (n=24), linked, unsubstituted + 24 UDP-N-acetyl-alpha-D-glucosamine(2-) ⇌ Anteisopentadecanoyllipoteichoic acid (n=24), linked, N-acetyl-D-glucosamine + 24 H+ + 24 UDP  (cytosol)
   Genes: C775_RS0104975

72. anteisoheptadecanoyl-lipoteichoic acid synthesis (n=24), linked, unsubstituted, EC 2.7.8.12
   24 CDPglycerol + Diglucosyl-1,2 dianteisoheptadecanoylglycerol ⇌ Anteisoheptadecanoyllipoteichoic acid (n=24), linked, unsubstituted + 24 CMP + 24 H+  (cytosol)
   Genes: C775_RS0107205 or C775_RS0108825

73. Anteisoheptadecanoyl-lipoteichoic acid synthesis n=24 linked glucose substituted
   Anteisoheptadecanoyllipoteichoic acid (n=24), linked, unsubstituted + 24 UDPglucose ⇌ Anteisoheptadecanoyllipoteichoic acid (n=24), linked, glucose substituted + 24 H+ + 24 UDP  (cytosol)
   Genes: C775_RS0111605 or C775_RS0105795 or C775_RS0105790 or WP_017464665.1

74. Anteisoheptadecanoyl-lipoteichoic acid synthesis n=24 unlinked D-alanine substituted
   Anteisoheptadecanoyllipoteichoic acid (n=24), linked, unsubstituted + 24 D-alanine + 24 ATP → Anteisoheptadecanoyllipoteichoic acid (n=24), linked, D-alanine substituted + 24 AMP + 24 H2O + 24 Diphosphate  (cytosol)
   Genes: C775_RS0108680

75. anteisoheptadecanoyl-lipoteichoic acid synthesis (n=24), linked, N-acetylglucosamine substituted, EC 2.7.8.-
   Anteisoheptadecanoyllipoteichoic acid (n=24), linked, unsubstituted + 24 UDP-N-acetyl-alpha-D-glucosamine(2-) ⇌ Anteisoheptadecanoyllipoteichoic acid (n=24), linked, N-acetyl-D-glucosamine + 24 H+ + 24 UDP  (cytosol)
   Genes: C775_RS0104975

76. UDP-N-acetylenolpyruvoylglucosamine reductase, EC 1.1.1.158
   H+ + NADPH + UDP-N-acetyl-3-O-(1-carboxyvinyl)-D-glucosamine → NADP+ + UDP-N-acetylmuramate  (cytosol)
   Genes: WP_017464609.1 or C775_RS0104930

77. UDP-N-acetylmuramoyl-L-alanine synthetase, EC 6.3.2.8
   L-alanine + ATP + UDP-N-acetylmuramate → ADP + H+ + phosphate + UDP-N-acetylmuramoyl-L-alanine  (cytosol)
   Genes: C775_RS0104410 or WP_017465004.1

78. UDP-N-acetylmuramoyl-L-alanyl-D-glutamate synthetase, EC 6.3.2.9
   ATP + D-Glutamate + UDP-N-acetylmuramoyl-L-alanine → ADP + H+ + phosphate + UDP-N-acetylmuramoyl-L-alanyl-D-glutamate  (cytosol)
   Genes: WP_017464300.1 or C775_RS0101475

79. UDP-N-acetylmuramoyl-L-alanyl-D-glutamate:L-lysine ligase
   ATP + L-lysine + UDP-N-acetylmuramoyl-L-alanyl-D-glutamate ⇌ ADP + H+ + phosphate + UDP-N-acetylmuramoyl-L-alanyl-alpha-D-glutamyl-L-lysine  (cytosol)
   Genes: C775_RS0105705 or WP_017464657.1

80. UDP-N-acetylmuramoyl-L-alanyl-D-glutamyl-meso-2,6-diaminopimelate synthetase, EC 6.3.2.13
   meso-2,6-Diaminoheptanedioate + ATP + UDP-N-acetylmuramoyl-L-alanyl-D-glutamate → ADP + H+ + phosphate + UDP-N-acetylmuramoyl-L-alanyl-D-gamma-glutamyl-meso-2,6-diaminopimelate  (cytosol)

81. UDP-N-acetylmuramoyl-L-alanyl-D-glutamyl-meso-2,6-diaminopimeloyl-D-alanyl-D-alanine synthetase, EC 6.3.2.15
   D-Alanyl-D-alanine + ATP + UDP-N-acetylmuramoyl-L-alanyl-D-gamma-glutamyl-meso-2,6-diaminopimelate → ADP + H+ + phosphate + UDP-N-acetylmuramoyl-L-alanyl-D-glutamyl-meso-2,6-diaminopimeloyl-D-alanyl-D-alanine  (cytosol)
   Genes: WP_017464702.1

82. Undecaprenyl diphosphate synthase, EC 2.5.1.31
   Farnesyl diphosphate + 8 Isopentenyl diphosphate → 8 Diphosphate + Undecaprenyl diphosphate  (cytosol)
   Genes: C775_RS0101855

83. URFGTT, EC 2.1.1.-
   2-Octaprenyl-6-methoxy-1,4-benzoquinone + S-Adenosyl-L-methionine → 2-Octaprenyl-3-methyl-6-methoxy-1,4-benzoquinone + S-Adenosyl-L-homocysteine + H+  (cytosol)
   Genes: 1235440.3.58_13.peg

Genes: C775_RS0104975, C775_RS0111105, WP_002474121.1, C775_RS0108670, C775_RS0108675, WP_017464938.1, C775_RS0108680, C775_RS0108665, C775_RS0105705, WP_017464657.1, C775_RS0101470, WP_002446226.1, C775_RS0103495, C775_RS0107205, C775_RS0108825, WP_002440416.1, C775_RS0109270, 1235440.3.2048_5_4.peg, C775_RS0101100, C775_RS0100890, C775_RS0101705, C775_RS0102855, C775_RS0100390, C775_RS0104380, 1235440.3.1350_3.peg, 1235440.3.833_3.peg, WP_017464665.1, C775_RS0105790, C775_RS0105795, C775_RS0111605, C775_RS0112175, C775_RS0103490, C775_RS0112180, C775_RS0103485, WP_002467698.1, C775_RS0100525, WP_017464300.1, C775_RS0101475, C775_RS0104410, WP_017465004.1, WP_017464609.1, C775_RS0104930, C775_RS0101855, WP_017464702.1, 1235440.3.58_13.peg

Subsystem: Cell wall biosynthesis